Terpenoid backbone biosynthesis in Enterococcus faecalis str. Symbioflor 1
Subsystem of Path2Models BMID000000142504, a genome-scale metabolic model of Enterococcus faecalis str. Symbioflor 1. It holds 15 reactions and 14 genes.
The model assigns no subsystems; reactions are grouped by the KEGG pathway of their KEGG reaction, so a group may be only a fragment of its pathway. Arrows are two-way because the pipeline did not curate directions.

- H(+) + CoA + (3S)-3-hydroxy-3-methylglutaryl-CoA(5-) <=> acetoacetyl-CoA(4-) + H2O + acetyl-CoA(4-) in the intracellular. acetyl-CoA:acetoacetyl-CoA C-acetyltransferase (thioester-hydrolysing, carboxymethyl-forming) (EC 2.3.3.10, 4.1.3.5), encoded by EFS1_1183.
- H(+) + 4-CDP-2-C-methyl-D-erythritol 2-phosphate + ADP <=> 4-CDP-2-C-methyl-D-erythritol(2-) + ATP in the intracellular. ATP:4-(Cytidine 5'-diphospho)-2-C-methyl-D-erythritol 2-phosphotransferase (EC 2.7.1.148), encoded by EFS1_0052.
- H(+) + diphosphate(3-) + 4-CDP-2-C-methyl-D-erythritol(2-) <=> H(+) + 2-C-methyl-D-erythritol 4-phosphate(2-) + CTP(3-) in the intracellular. CTP: 2-C-Methyl-D-erythritol 4-phosphate cytidylyltransferase (EC 2.7.7.60), encoded by EFS1_1772.
- 4-CDP-2-C-methyl-D-erythritol 2-phosphate <=> 2-C-methyl-D-erythritol 2,4-cyclic diphosphate(2-) + CMP in the intracellular. 2-Phospho-4-(cytidine 5'-diphospho)-2-C-methyl-D-erythritol CMP-lyase (cyclizing) (EC 4.6.1.12), encoded by EFS1_0043.
- 2 H(+) + 2 NADH(2-) + (3S)-3-hydroxy-3-methylglutaryl-CoA(5-) <=> CoA + (R)-mevalonate + 2 NAD(+) in the intracellular. (R)-Mevalonate:NAD+ oxidoreductase (CoA-acetylating) (EC 1.1.1.88), encoded by EFS1_1184.
- H(+) + (R)-5-phosphonatomevalonate(3-) + ADP <=> ATP + (R)-mevalonate in the intracellular. ATP:(R)-mevalonate 5-phosphotransferase (EC 2.7.1.36), encoded by EFS1_0729.
- 2 H(+) + (3S)-3-hydroxy-3-methylglutaryl-CoA(5-) + 2 NADPH <=> CoA + (R)-mevalonate + 2 NADP(+) in the intracellular. (R)-Mevalonate:NADP+ oxidoreductase (CoA acylating) (EC 1.1.1.34), encoded by EFS1_1184.
- Dimethylallyl diphosphate <=> Isopentenyl diphosphate in the intracellular. Isopentenyl-diphosphate delta3-delta2-isomerase (EC 5.3.3.2), encoded by EFS1_0726.
- H(+) + CO(2) + ADP + Isopentenyl diphosphate + phosphate <=> ATP + (R)-Mevalonate-5-diphosphate in the intracellular. ATP:(R)-5-diphosphomevalonate carboxy-lyase (adding ATP; isopentenyl-diphosphate-forming) (EC 4.1.1.33), encoded by EFS1_0728.
- (R)-Mevalonate-5-diphosphate + ADP <=> H(+) + ATP + (R)-5-phosphonatomevalonate(3-) in the intracellular. ATP:(R)-5-phosphomevalonate phosphotransferase (EC 2.7.4.2), encoded by EFS1_0727.
- Dimethylallyl diphosphate + Isopentenyl diphosphate <=> Geranyl diphosphate + diphosphate(3-) in the intracellular. GPPSYN-RXN (EC 2.5.1.1, 2.5.1.10, 2.5.1.29), encoded by EFS1_0807.
- Geranyl diphosphate + Isopentenyl diphosphate <=> diphosphate(3-) + Farnesyl diphosphate in the intracellular. Geranyl-diphosphate:isopentenyl-diphosphate geranyltrans-transferase (EC 2.5.1.1, 2.5.1.10, 2.5.1.29), encoded by EFS1_0807.
- Farnesyl diphosphate + 8 Isopentenyl diphosphate <=> 8 diphosphate(3-) + Undecaprenyl diphosphate in the intracellular. (2E,6E)-farnesyl-diphosphate:isopentenyl-diphosphate cistransferase (adding 8 isopentenyl units) (EC 2.5.1.31), encoded by EFS1_2010.
- Farnesyl diphosphate + Isopentenyl diphosphate <=> diphosphate(3-) + Geranylgeranyl diphosphate in the intracellular. trans,trans-Farnesyl-diphosphate:isopentenyl-diphosphate farnesyltranstransferase (EC 2.5.1.29), encoded by EFS1_0807.
- Farnesyl diphosphate + 4 Isopentenyl diphosphate <=> 4 diphosphate(3-) + all-trans-Heptaprenyl diphosphate in the intracellular. (2E,6E)-farnesyl-diphosphate:isopentenyl-diphosphate farnesyltranstransferase (adding 4 isopentenyl units) (EC 2.5.1.30), encoded by EFS1_1721 or EFS1_2668 or EFS1_2669.

Genes: EFS1_1183, EFS1_1772, EFS1_0052, EFS1_0043, EFS1_0729, EFS1_1184, EFS1_0726, EFS1_0728, EFS1_0727, EFS1_0807, EFS1_2010, EFS1_1721, EFS1_2668, EFS1_2669